One subsystem of filtered-Reactions.tbl (DriesClose/Validation-PaRMMoSaHN), a genome-scale metabolic model of an organism or community that the file does not name: 17 reactions and 3 genes.

1. ATP:2'-deoxy-5-hydroxymethylcytidine-5'-diphosphate phosphotransferase, EC 2.7.4.6
   ATP + 2'-Deoxy-5-hydroxymethylcytidine-5'-diphosphate <=> ADP + 2'-Deoxy-5-hydroxymethylcytidine-5'-triphosphate  (cytosol)
   Genes: NOEMGP_16245
   KEGG R00139; MetaNetX MNXR106405

2. ATP:UDP phosphotransferase, EC 2.7.4.6
   ATP + UDP <=> ADP + UTP  (cytosol)
   Genes: NOEMGP_16245
   KEGG R00156; MetaNetX MNXR101935

3. ATP:GDP phosphotransferase, EC 2.7.4.6
   ATP + GDP <=> ADP + GTP  (cytosol)
   Genes: NOEMGP_16245
   KEGG R00330; MetaNetX MNXR96119

4. ATP:nucleoside-diphosphate phosphotransferase, EC 2.7.4.6
   ATP + NDP <=> ADP + NTP  (cytosol)
   Genes: NOEMGP_16245
   KEGG R00331; MetaNetX MNXR106478

5. ATP:CDP phosphotransferase, EC 2.7.4.6
   ATP + CDP <=> ADP + CTP  (cytosol)
   Genes: NOEMGP_16245
   KEGG R00570; MetaNetX MNXR101936

6. ATP:IDP phosphotransferase, EC 2.7.4.6
   ATP + IDP <=> ADP + ITP  (cytosol)
   Genes: NOEMGP_16245
   KEGG R00722; MetaNetX MNXR101941

7. ATP:dTDP phosphotransferase, EC 2.7.4.6
   ATP + dTDP <=> ADP + TTP  (cytosol)
   Genes: NOEMGP_16245
   KEGG R02093; MetaNetX MNXR101937

8. ATP:dIDP phosphotransferase, EC 2.7.4.6
   ATP + dIDP <=> ADP + dITP  (cytosol)
   Genes: NOEMGP_16245
   KEGG R03530; MetaNetX MNXR101934

9. ATP:dADP phosphotransferase, EC 2.7.4.6
   ATP + dADP <=> ADP + dATP  (cytosol)
   Genes: NOEMGP_16245
   KEGG R01137; MetaNetX MNXR101940

10. ATP:dGDP phosphotransferase, EC 2.7.4.6
   ATP + dGDP <=> ADP + dGTP  (cytosol)
   Genes: NOEMGP_16245
   KEGG R01857; MetaNetX MNXR96118

11. ATP:dCDP phosphotransferase, EC 2.7.4.6
   ATP + dCDP <=> ADP + dCTP  (cytosol)
   Genes: NOEMGP_16245
   KEGG R02326; MetaNetX MNXR101939

12. ATP:dUDP phosphotransferase, EC 2.7.4.6
   ATP + dUDP <=> ADP + dUTP  (cytosol)
   Genes: NOEMGP_16245
   KEGG R02331; MetaNetX MNXR101938

13. 2'-Deoxyadenosine 5'-diphosphate:oxidized-thioredoxin 2'-oxidoreductase, EC 1.17.4.1
   ADP + trdrd => H2O + dADP + trdox  (cytosol)
   Genes: NOEMGP_02155 and NOEMGP_02160
   KEGG R02017; MetaNetX MNXR104060

14. 2'-Deoxyribonucleoside diphosphate:oxidized-thioredoxin 2'-oxidoreductase, EC 1.17.4.1
   H2O + trdox + 2'-Deoxyribonucleoside diphosphate <=> trdrd + Ribonucleoside diphosphate  (cytosol)
   Genes: NOEMGP_02155 and NOEMGP_02160
   KEGG R04294; MetaNetX MNXR108790

15. 2'-Deoxyguanosine 5'-diphosphate:oxidized-thioredoxin 2'-oxidoreductase, EC 1.17.4.1
   GDP + trdrd => H2O + dGDP + trdox  (cytosol)
   Genes: NOEMGP_02155 and NOEMGP_02160
   KEGG R02019; MetaNetX MNXR104062

16. 2'-Deoxyuridine 5'-diphosphate:oxidized-thioredoxin 2'-oxidoreductase, EC 1.17.4.1
   UDP + trdrd => H2O + dUDP + trdox  (cytosol)
   Genes: NOEMGP_02155 and NOEMGP_02160
   KEGG R02018; MetaNetX MNXR104066

17. 2'-Deoxycytidine diphosphate:oxidized-thioredoxin 2'-oxidoreductase, EC 1.17.4.1
   CDP + trdrd => H2O + dCDP + trdox  (cytosol)
   Genes: NOEMGP_02155 and NOEMGP_02160
   KEGG R02024; MetaNetX MNXR104064

Genes: NOEMGP_16245, NOEMGP_02155, NOEMGP_02160

Subsystem: pyrimidine deoxyribonucleotides biosynthesis from CTP